DNA replication - Serratia marcescens subsp. marcescens Db11
KEGG pathway smac03030
Organism: Serratia marcescens subsp. marcescens Db11 (Prokaryotes > Bacteria > Enterobacteria > Serratia)
Projected from a reference pathway through KEGG orthologs, so not all of it need apply to this organism.
Class: Genetic Information Processing > Replication and repair

Genes
- holE (SMDB11_1212): DNA polymerase III, theta subunit [K02345; EC 2.7.7.7]
- SMDB11_2541: DNA polymerase III, theta subunit [K02345; EC 2.7.7.7]
- dnaQ (SMDB11_0194): DNA polymerase III, epsilon subunit [K02342; EC 2.7.7.7]
- dnaE (SMDB11_3163): DNA polymerase III, alpha subunit [K02337; EC 2.7.7.7]
- dnaX (SMDB11_0378): DNA polymerase III/DNA elongation factor III, tau and gamma subunits [K02343; EC 2.7.7.7]
- holB (SMDB11_1170): DNA polymerase III, delta prime subunit [K02341; EC 2.7.7.7]
- holA (SMDB11_0448): DNA polymerase III, delta subunit [K02340; EC 2.7.7.7]
- holD (SMDB11_4730): DNA polymerase III, psi subunit [K02344; EC 2.7.7.7]
- holC (SMDB11_4614): DNA polymerase III, chi subunit [K02339; EC 2.7.7.7]
- dnaN (SMDB11_4152): DNA polymerase III, beta subunit [K02338; EC 2.7.7.7]
- dnaB (SMDB11_3704): replicative DNA helicase [K02314; EC 5.6.2.3]
- dnaG (SMDB11_3531): DNA primase [K02316; EC 2.7.7.101]
- ssb (SMDB11_3693): single-stranded DNA-binding protein [K03111]
- rnhA (SMDB11_0193A): ribonuclease HI, degrades RNA of DNA-RNA hybrids [K03469; EC 3.1.26.4]
- rnhB (SMDB11_3164): ribonuclease HII [K03470; EC 3.1.26.4]
- polA (SMDB11_4099): DNA polymerase I [K02335; EC 2.7.7.7]
- ligA (SMDB11_2840): DNA ligase, NAD(+)-dependent [K01972; EC 6.5.1.2]
